One subsystem of GCA_003315195.1 (dienerlab/2026_strain_course), a genome-scale metabolic model of an organism or community that the file does not name: 7 reactions and 1 gene.

- H2O + Inositol 1-phosphate → Phosphate + L-Inositol in the cytosol. 1D-myo-Inositol 1-phosphate phosphohydrolase (EC 3.1.3.25), encoded by QNRV01000012_1_5.
- H2O + Inositol 4-phosphate → Phosphate + L-Inositol in the cytosol. 1D-myo-Inositol 4-phosphate phosphohydrolase (EC 3.1.3.25), encoded by QNRV01000012_1_5.
- H2O + Inositol 3-phosphate → Phosphate + L-Inositol in the cytosol. 1D-myo-Inositol 3-phosphate phosphohydrolase (EC 3.1.3.25), encoded by QNRV01000012_1_5.
- H2O + myo-Inositol phosphate → Phosphate + L-Inositol in the cytosol. myo-inositol-phosphate phosphohydrolase (EC 3.1.3.25), encoded by QNRV01000012_1_5.
- H2O + L-myo-Inositol 5-phosphate → Phosphate + H+ + L-Inositol in the cytosol. RXN-10953 (EC 3.1.3.25), encoded by QNRV01000012_1_5.
- H2O + (1R,2R,3R,4R,5R,6S)-2,3,4,5,6-pentahydroxycyclohexyl phosphate → Phosphate + L-Inositol in the cytosol. RXN-10949 (EC 3.1.3.25), encoded by QNRV01000012_1_5.
- H2O + D-glucose-6-phosphate → Phosphate + L-Inositol in the cytosol. myo-Inositol Synthesis (EC 3.1.3.25), encoded by QNRV01000012_1_5.

Subsystem: myo-inositol biosynthesis